One subsystem of L_lactis_NZ9000 (DriesClose/Validation-PaRMMoSaHN), a genome-scale metabolic model of an organism or community that the file does not name: 8 reactions and 5 genes.

1. Acetyl-CoA:acetyl-CoA C-acetyltransferase, EC 2.3.1.16, 2.3.1.9
   2 Acetyl-CoA <=> CoA + Acetoacetyl-CoA  (cytosol)
   Genes: KDHFCO_04870

2. acetyl-CoA:acetoacetyl-CoA C-acetyltransferase (thioester-hydrolysing, carboxymethyl-forming), EC 2.3.3.10, 4.1.3.5
   H2O + Acetyl-CoA + Acetoacetyl-CoA => H+ + CoA + HMG-CoA  (cytosol)
   Genes: KDHFCO_04865

3. (R)-Mevalonate:NADP+ oxidoreductase (CoA acylating), EC 1.1.1.34
   2 H+ + 2 NADPH + HMG-CoA => 2 NADP + CoA + Mevalonic acid  (cytosol)
   Genes: KDHFCO_04875

4. ATP:(R)-mevalonate 5-phosphotransferase, EC 2.7.1.36
   ATP + Mevalonic acid => H+ + ADP + 5-phosphomevalonate  (cytosol)
   Genes: KDHFCO_02220

5. butanoyl-CoA:acetyl-CoA C-butanoyltransferase, EC 2.3.1.9, 2.3.1.16
   Acetyl-CoA + Butyryl-CoA <=> CoA + 3-Oxohexanoyl-CoA  (cytosol)
   Genes: KDHFCO_04870

6. Isopentenyl phosphate isomerase, EC 5.3.3.2
   Isopentenyl phosphate <=> DMAP  (cytosol)
   Genes: KDHFCO_02235

7. isopentenyl phosphate kinase, EC 2.7.4.26
   H+ + ATP + Isopentenyl phosphate <=> ADP + Isopentenyldiphosphate  (cytosol)

8. Isopentenyl-diphosphate delta3-delta2-isomerase, EC 5.3.3.2
   Isopentenyldiphosphate <=> DMAPP  (cytosol)
   Genes: KDHFCO_02235

Subsystem: mevalonate pathway II (archaea)